One subsystem of 1440772.3 (emmamglass/PATHGENN), a genome-scale metabolic model of Streptococcus pyogenes STAB901: 4 reactions and 3 genes.
The model file names no subsystems; reactions are grouped by the subsystem or pathway that their identifiers have in BiGG, VMH, KEGG or MetaCyc, so a group may be only a fragment of its pathway.
Identifiers like spg:SpyM3_0883 are KEGG genes, often of other species, which seem to stand in for this genome's matching genes.

reaction | equation | compartment | EC | gene rule | PMID
1D-myo-Inositol 1-phosphate phosphohydrolase | Inositol 1-phosphate + H2O => L-Inositol + Phosphate | cytosol | 3.1.3.25 | spg:SpyM3_0883 | -
1D-myo-Inositol 4-phosphate phosphohydrolase | Inositol 4-phosphate + H2O => Phosphate + L-Inositol | cytosol | 3.1.3.25 | spg:SpyM3_0883 | -
D-Chiro-Inositol:Nad+ Oxidoreductase | (+)-chiro-inositol + NAD <=> (2R,3R,4S,5S,6R)-2,3,4,5,6-pentahydroxycyclohexanone + NADH + H+ | cytosol | 1.1.1.18, 1.1.1.369 | mauu:NCTC10437_03750 | -
scyllo-inositol:NADP+ oxidoreductase | scyllo-Inositol + NADP <=> NADPH + H+ + 2-Inosose | cytosol | 1.1.1.-, 1.1.1.371 | sph:MGAS10270_Spy0363 | -

Subsystem: Inositol phosphate metabolism